Biosynthesis of ansamycins in Truepera radiovictrix (strain DSM 17093 / CIP 108686 / LMG 22925 / RQ-24)
Subsystem of Path2Models BMID000000140672, a genome-scale metabolic model of Truepera radiovictrix (strain DSM 17093 / CIP 108686 / LMG 22925 / RQ-24). It holds 1 reaction and 1 gene.
The model assigns no subsystems; reactions are grouped by the KEGG pathway of their KEGG reaction, so a group may be only a fragment of its pathway. Arrows are two-way because the pipeline did not curate directions.

- sedoheptulose 7-phosphate(2-) + 1-deoxy-1-imino-D-erythrose 4-phosphate ⇌ 3-amino-3-deoxy-D-fructose 6-phosphate + D-ribose 5-phosphate in the intracellular. sedoheptulose-7-phosphate:D-glyceraldehyde-3-phosphate glycolaldehydetransferase (EC 2.2.1.-, 2.2.1.1), encoded by Trad_2560.